Path2Models BMID000000141480: Peptidoglycan biosynthesis
Organism: Bordetella pertussis (strain CS)
11 reactions and 8 genes.
The model assigns no subsystems; reactions are grouped by the KEGG pathway of their KEGG reaction, so a group may be only a fragment of its pathway. Arrows are two-way because the pipeline did not curate directions.

1. UDP-N-acetylmuramoyl-L-alanine:D-glutamate ligase(ADP-forming) (MNXR5205_i), EC 6.3.2.9
   H(+) + ADP + phosphate + UDP-N-acetylmuramoyl-L-alanyl-D-glutamate(4-) <-> UDP-N-acetylmuramoyl-L-alaninate(3-) + ATP + D-glutamate  (intracellular)
   Genes: BPTD_2992

2. UDP-N-acetylmuramate:L-alanine ligase (ADP-forming) (MNXR55986_i), EC 6.3.2.8
   H(+) + UDP-N-acetylmuramoyl-L-alaninate(3-) + ADP + phosphate <-> ATP + L-alanine zwitterion + UDP-N-acetyl-alpha-D-muramate  (intracellular)
   Genes: BPTD_2989

3. UDP-N-acetylmuramate:NADP+ oxidoreductase (MNXR56251_i), EC 1.1.1.158
   H(+) + NADH(2-) + UDP-N-acetyl-3-O-(1-carboxylatovinyl)-alpha-D-glucosamine <-> UDP-N-acetyl-alpha-D-muramate + NAD(+)  (intracellular)
   Genes: BPTD_2467

4. UDP-N-acetylmuramate:NADP+ oxidoreductase (MNXR55988_i), EC 1.1.1.158
   H(+) + UDP-N-acetyl-3-O-(1-carboxylatovinyl)-alpha-D-glucosamine + NADPH <-> NADP(+) + UDP-N-acetyl-alpha-D-muramate  (intracellular)
   Genes: BPTD_2467

5. D-alanine:D-alanine ligase (ADP-forming) (MNXR614_i), EC 6.3.2.4
   H(+) + D-alanyl-D-alanine + ADP + phosphate <-> 2 D-alanine zwitterion + ATP  (intracellular)
   Genes: BPTD_2988

6. undecaprenyl-diphosphate phosphohydrolase (MNXR56541_i), EC 3.6.1.27
   H2O + Undecaprenyl diphosphate <-> H(+) + ditrans,octacis-undecaprenyl phosphate + phosphate  (intracellular)
   Genes: BPTD_1876

7. UDPMurAc(oyl-L-Ala-D-gamma-Glu-L-Lys-D-Ala-D-Ala):undecaprenyl-phosphate phospho-N-acetylmuramoyl-pentapeptide-transferase (MNXR59903_i), EC 2.7.8.13
   undecaprenyldiphosphonato-N-acetylmuramoyl-L-alanyl-D-gamma-glutamyl-L-lysyl-D-alanyl-D-alanine + UMP(2-) <-> UDP-N-acetyl-alpha-D-muramoyl-L-alanyl-gamma-D-glutamyl-L-lysyl-D-alanyl-D-alanine + ditrans,octacis-undecaprenyl phosphate  (intracellular)
   Genes: BPTD_2993

8. UDP-N-acetylmuramoyl-L-alanyl-gamma-D-glutamyl-meso-2,6-diaminopimeloyl-D-alanyl-D-alanine:undecaprenyl-phosphate phospho-N-acetylmuramoyl-pentapeptide-transferase (MNXR36199_i), EC 2.7.8.13
   UDP-N-acetylmuramoyl-L-alanyl-D-glutamyl-6-carboxy-L-lysyl-D-alanyl-D-alanine + ditrans,octacis-undecaprenyl phosphate <-> N-acetylmuramoyl-L-alanyl-D-glutamyl-meso-2,6-diaminopimelyl-D-alanyl-D-alanine-diphosphoundecaprenol + UMP(2-)  (intracellular)
   Genes: BPTD_2993

9. UDP-N-acetyl-D-glucosamine:undecaprenyl-diphospho-N-acetylmuramoyl-L-alanyl-gamma-D-glutamyl-meso-2,6-diaminopimeloyl-D-alanyl-D-alanine 4-beta-N-acetylglucosaminlytransferase (MNXR55985_i), EC 2.4.1.227
   H(+) + N-acetylmuramoyl-L-alanyl-D-glutamyl-meso-2,6-diaminopimelyl-D-alanyl-D-alanine-diphosphoundecaprenyl-N-acetylglucosamine + UDP <-> N-acetylmuramoyl-L-alanyl-D-glutamyl-meso-2,6-diaminopimelyl-D-alanyl-D-alanine-diphosphoundecaprenol + UDP-N-acetyl-alpha-D-glucosamine(2-)  (intracellular)
   Genes: BPTD_2990

10. Phosphoenolpyruvate:UDP-N-acetyl-D-glucosamine 1-carboxyvinyl-transferase (MNXR55980_i), EC 2.5.1.7
   UDP-N-acetyl-alpha-D-glucosamine(2-) + phosphoenolpyruvate <-> UDP-N-acetyl-3-O-(1-carboxylatovinyl)-alpha-D-glucosamine + phosphate  (intracellular)
   Genes: BPTD_3710

11. UDP-N-acetyl-D-glucosamine:N-acetyl-alpha-D-muramyl(oyl-L-Ala-gamma-D-Glu-L-Lys-D-Ala-D-Ala)-diphosphoundecaprenol 4-beta-N-acetylglucosaminlytransferase (MNXR55984_i), EC 2.4.1.227
   H(+) + undecaprenyldiphosphonato-N-acetyl-(N-acetylglucosaminyl)muramoyl-L-alanyl-gamma-D-glutamyl-L-lysyl-D-alanyl-D-alanine + UDP <-> undecaprenyldiphosphonato-N-acetylmuramoyl-L-alanyl-D-gamma-glutamyl-L-lysyl-D-alanyl-D-alanine + UDP-N-acetyl-alpha-D-glucosamine(2-)  (intracellular)
   Genes: BPTD_2990

Genes: BPTD_2989, BPTD_2992, BPTD_2988, BPTD_3710, BPTD_2467, BPTD_1876, BPTD_2990, BPTD_2993